Pathway: Valine, leucine and isoleucine biosynthesis - Promicromonospora sp. MS192
KEGG pathway proz00290
Organism: Promicromonospora sp. MS192 (Prokaryotes > Bacteria > Actinomycetota > Promicromonospora)
Derived from the reference map by orthology, which does not show that the pathway is active here.
Only part of this genome's gene assignments is listed here.
Class: Metabolism > Amino acid metabolism

[Valine/isoleucine biosynthesis, pyruvate => valine / 2-oxobutanoate => isoleucine (module M00019, complete in this genome)]
(1) Pyruvate => (S)-2-Acetolactate. (S)-2-Acetolactate + CO2 <=> 2 Pyruvate (R00226, EC 2.2.1.6). Catalysed by acetolactate synthase I/II/III large subunit: ACO229_00100; acetolactate synthase I/III small subunit: ilvN (ACO229_00105).
(2) (S)-2-Acetolactate <=> 3-Hydroxy-3-methyl-2-oxobutanoic acid (R05071, EC 1.1.1.86). Catalysed by ketol-acid reductoisomerase: ilvC (ACO229_00110).
(3) 3-Hydroxy-3-methyl-2-oxobutanoic acid <=> (R)-2,3-Dihydroxy-3-methylbutanoate. (R)-2,3-Dihydroxy-3-methylbutanoate + NADP+ <=> 3-Hydroxy-3-methyl-2-oxobutanoic acid + NADPH + H+ (R04440, EC 1.1.1.86). Catalysed by ketol-acid reductoisomerase: ilvC.
* Alternative to steps 2-3: (S)-2-Acetolactate => (R)-2,3-Dihydroxy-3-methylbutanoate. (R)-2,3-Dihydroxy-3-methylbutanoate + NADP+ <=> (S)-2-Acetolactate + NADPH + H+ (R04439, EC 1.1.1.86). Catalysed by ketol-acid reductoisomerase: ilvC.
(4) (R)-2,3-Dihydroxy-3-methylbutanoate => 3-Methyl-2-oxobutanoic acid. (R)-2,3-Dihydroxy-3-methylbutanoate <=> 3-Methyl-2-oxobutanoic acid + H2O (R04441, EC 4.2.1.9). Catalysed by dihydroxy-acid dehydratase: ilvD (ACO229_00045), ilvD (ACO229_03875).
(5) 3-Methyl-2-oxobutanoic acid => L-Valine. L-Valine + 2-Oxoglutarate <=> 3-Methyl-2-oxobutanoic acid + L-Glutamate (R01214, EC 2.6.1.42). Catalysed by branched-chain amino acid aminotransferase: ACO229_00150.
(6) New starting compound: 2-Oxobutanoate => (S)-2-Aceto-2-hydroxybutanoate. Pyruvate + 2-Oxobutanoate <=> (S)-2-Aceto-2-hydroxybutanoate + CO2 (R08648, EC 2.2.1.6). Catalysed by acetolactate synthase I/II/III large subunit: ACO229_00100; acetolactate synthase I/III small subunit: ilvN.
(7) (S)-2-Aceto-2-hydroxybutanoate <=> (R)-3-Hydroxy-3-methyl-2-oxopentanoate (R05069, EC 1.1.1.86). Catalysed by ketol-acid reductoisomerase: ilvC.
(8) (R)-3-Hydroxy-3-methyl-2-oxopentanoate <=> (R)-2,3-Dihydroxy-3-methylpentanoate. (R)-2,3-Dihydroxy-3-methylpentanoate + NADP+ <=> (R)-3-Hydroxy-3-methyl-2-oxopentanoate + NADPH + H+ (R05068, EC 1.1.1.86). Catalysed by ketol-acid reductoisomerase: ilvC.
(9) (R)-2,3-Dihydroxy-3-methylpentanoate => (S)-3-Methyl-2-oxopentanoic acid. (R)-2,3-Dihydroxy-3-methylpentanoate <=> (S)-3-Methyl-2-oxopentanoic acid + H2O (R05070, EC 4.2.1.9). Catalysed by dihydroxy-acid dehydratase: ilvD.
(10) (S)-3-Methyl-2-oxopentanoic acid => L-Isoleucine. L-Isoleucine + 2-Oxoglutarate <=> (S)-3-Methyl-2-oxopentanoic acid + L-Glutamate (R02199, EC 2.6.1.42). Catalysed by branched-chain amino acid aminotransferase: ACO229_00150.

[Leucine biosynthesis, 2-oxoisovalerate => 2-oxoisocaproate (module M00432, complete in this genome)]
(1) 3-Methyl-2-oxobutanoic acid + Acetyl-CoA => alpha-Isopropylmalate. alpha-Isopropylmalate + CoA <=> Acetyl-CoA + 3-Methyl-2-oxobutanoic acid + H2O (R01213, EC 2.3.3.13). Catalysed by 2-isopropylmalate synthase: cimA (ACO229_00220), leuA (ACO229_01730).
(2) alpha-Isopropylmalate <=> (2R,3S)-3-Isopropylmalate. alpha-Isopropylmalate <=> 2-Isopropylmaleate + H2O (R03968, EC 4.2.1.33). Catalysed by 3-isopropylmalate/(R)-2-methylmalate dehydratase large subunit: leuC (ACO229_00425); 3-isopropylmalate/(R)-2-methylmalate dehydratase small subunit: leuD (ACO229_00430). Then: (2R,3S)-3-Isopropylmalate <=> 2-Isopropylmaleate + H2O (R04001, EC 4.2.1.33). Catalysed by 3-isopropylmalate/(R)-2-methylmalate dehydratase large subunit: leuC; 3-isopropylmalate/(R)-2-methylmalate dehydratase small subunit: leuD.
(3) (2R,3S)-3-Isopropylmalate => 4-Methyl-2-oxopentanoate. Reaction R04426 then R01652.

[Further reactions]
* (R)-2-Methylmalate => 2-Methylmaleate. (R)-2-Methylmalate <=> 2-Methylmaleate + H2O (R03896, EC 4.2.1.35). Catalysed by 3-isopropylmalate/(R)-2-methylmalate dehydratase large subunit: leuC; 3-isopropylmalate/(R)-2-methylmalate dehydratase small subunit: leuD.
* 2-Methylmaleate => D-erythro-3-Methylmalate. 2-Methylmaleate + H2O <=> D-erythro-3-Methylmalate (R03898, EC 4.2.1.35). Catalysed by 3-isopropylmalate/(R)-2-methylmalate dehydratase large subunit: leuC; 3-isopropylmalate/(R)-2-methylmalate dehydratase small subunit: leuD.
* 3-Methyl-2-oxobutanoic acid <=> L-Valine. L-Valine + Pyruvate <=> 3-Methyl-2-oxobutanoic acid + L-Alanine (R01215, EC 2.6.1.66). Catalysed by alanine-synthesizing transaminase: ACO229_05320.
* L-Leucine <=> 4-Methyl-2-oxopentanoate. L-Leucine + 2-Oxoglutarate <=> 4-Methyl-2-oxopentanoate + L-Glutamate (R01090, EC 2.6.1.42). Catalysed by branched-chain amino acid aminotransferase: ACO229_00150.

[Modules complete in this genome]
* Valine/isoleucine biosynthesis, pyruvate => valine / 2-oxobutanoate => isoleucine (M00019)
* Isoleucine biosynthesis, threonine => 2-oxobutanoate => isoleucine (M00570)
* Leucine biosynthesis, 2-oxoisovalerate => 2-oxoisocaproate (M00432)
